Cardiolipin Biosynthesis CL(20:2(11Z,14Z)/16:0/20:4(5Z,8Z,11Z,14Z)/22:5(4Z,7Z,10Z,13Z,16Z)) (SMP0661280)

Organism: Rattus norvegicus
Category: Metabolite Pathway / Metabolic

Summary
Cardiolipin (CL) is an important component of the inner mitochondrial membrane where it constitutes about 20% of the total lipid composition. It is essential for the optimal function of numerous enzymes that are involved in mitochondrial energy metabolism (Wikipedia). Cardiolipin biosynthesis occurs mainly in the mitochondria, but there also exists an alternative synthesis route for CDP-diacylglycerol that takes place in the endoplasmic reticulum. This second route may supplement this pathway. All membrane-localized enzymes are coloured dark green in the image. First, dihydroxyacetone phosphate (or glycerone phosphate) from glycolysis is used by the cytosolic enzyme glycerol-3-phosphate dehydrogenase [NAD(+)] to synthesize sn-glycerol 3-phosphate. Second, the mitochondrial outer membrane enzyme glycerol-3-phosphate acyltransferase esterifies an acyl-group to the sn-1 position of sn-glycerol 3-phosphate to form 1-acyl-sn-glycerol 3-phosphate (lysophosphatidic acid or LPA). Third, the enzyme 1-acyl-sn-glycerol-3-phosphate acyltransferase converts LPA into phosphatidic acid (PA or 1,2-diacyl-sn-glycerol 3-phosphate) by esterifying an acyl-group to the sn-2 position of the glycerol backbone. PA is then transferred to the inner mitochondrial membrane to continue cardiolipin synthesis. Fourth, magnesium-dependent phosphatidate cytidylyltransferase catalyzes the conversion of PA into CDP-diacylglycerol. Fifth, CDP-diacylglycerol--glycerol-3-phosphate 3-phosphatidyltransferase synthesizes phosphatidylglycerophosphate (PGP). Sixth, phosphatidylglycerophosphatase and protein-tyrosine phosphatase dephosphorylates PGP to form phosphatidylglycerol (PG). Last, cardiolipin synthase catalyzes the synthesis of cardiolipin by transferring a phosphatidyl group from a second CDP-diacylglycerol to PG. It requires a divalent metal cation cofactor.

References
PMID 15057822, PMID 22673903, PMID 15489334, PMID 15632090